A KEGG organism pathway
Organism: Chlamydia trachomatis D/SotonD1 (Prokaryotes > Bacteria > Chlamydiota > Chlamydia)
Genes are placed on KEGG's reference pathway by orthology. The organism may not use every step.
Only part of this genome's gene assignments is listed here.

## Interactions and regulation (reference wiring, genes placed by orthology)
- L-Arginine is linked to SOTOND1_00402 [artJ] (relation type not given).
- Lipoprotein is linked to the complex of SOTOND1_00156 [lolD] + SOTOND1_00155 [lolC_E_F] (relation type not given).
- L-Arginine/L-Lysine/L-Histidine is linked to the complex of SOTOND1_00131 [artQ] + SOTOND1_00132 [artR] (relation type not given).
- Lipopolysaccharide is linked to the complex of SOTOND1_00694 [lptB] + SOTOND1_00898 [lptG] + SOTOND1_00899 [lptF] (relation type not given).
- Oligopeptide is linked to the complex of SOTOND1_00207 [oppF] + SOTOND1_00208 [oppD] + SOTOND1_00206 [oppC] + SOTOND1_00205 [oppB] + SOTOND1_00204 [oppA] (relation type not given).
- Zinc cation is linked to the complex of SOTOND1_00439 [znuC] + SOTOND1_00440 [znuB] + SOTOND1_00438 [znuA] (relation type not given).
- Zinc cation/Manganese/Fe2+ is linked to the complex of SOTOND1_00072 [troB] + SOTOND1_00074 [troD] + SOTOND1_00073 [troC] + SOTOND1_00071 [troA] (relation type not given).
- Biotin is linked to SOTOND1_00379 [bioY] (relation type not given).
- Biotin is linked to SOTOND1_00379 [bioY] (relation type not given).

## Genes
- SOTOND1_00379: BioY family protein [K03523]
- SOTOND1_00694: lipopolysaccharide ABC transporter ATP-binding protein [K06861; EC 7.5.2.5]
- SOTOND1_00899: lipopolysaccharide ABC transporter permease LptF [K07091]
- SOTOND1_00155: outer membrane-specific lipoprotein transporter subunit LolE [K09808]
- SOTOND1_00156: lipoprotein transporter ATP-binding subunit [K09810; EC 7.6.2.-]
- SOTOND1_00438: high-affinity zinc transporter periplasmic component [K09815]
- SOTOND1_00440: high-affinity zinc transporter membrane component [K09816]
- SOTOND1_00439: hemin importer ATP-binding subunit [K09817; EC 7.2.2.20]
- SOTOND1_00402: putative ABC transporter arginine-biding protein [K09996]
- SOTOND1_00207: oligopeptide transporter ATP-binding component [K10823]
- SOTOND1_00071: high-affinity zinc transporter periplasmic component [K11707]
- SOTOND1_00073: high-affinity zinc transporter membrane component [K11708]
- SOTOND1_00074: anchored repeat-type ABC transporter, permease subunit [K11709]
- SOTOND1_00072: manganese\/iron transporter ATP-binding protein [K11710; EC 7.2.2.5]
- SOTOND1_00898: putative permeases [K11720]
- SOTOND1_00204: oligopeptide ABC transporter substrate-binding protein OppA [K15580]
- SOTOND1_00205: oligopeptide transporter permease [K15581]
- SOTOND1_00206: oligopeptide ABC transporter permease OppC [K15582]
- SOTOND1_00208: dipeptide transporter ATP-binding subunit [K15583]
- SOTOND1_00131: amino acid ABC transporter permease [K17077]
- SOTOND1_00132: putative amino-acid ABC transporter ATP-binding protein YecC [K23060; EC 7.4.2.1]

This pathway is ABC transporters - Chlamydia trachomatis D/SotonD1.
KEGG pathway ctrd02010
Class: Environmental Information Processing > Membrane transport

The ATP-binding cassette (ABC) transporters form one of the largest known protein families, and are widespread in bacteria, archaea, and eukaryotes. They couple ATP hydrolysis to active transport of a wide variety of substrates such as ions, sugars, lipids, sterols, peptides, proteins, and drugs. The structure of a prokaryotic ABC transporter usually consists of three components; typically two integral membrane proteins each having six transmembrane segments, two peripheral proteins that bind and hydrolyze ATP, and a periplasmic (or lipoprotein) substrate-binding protein. Many of the genes for the three components form operons as in fact observed in many bacterial and archaeal genomes. On the other hand, in a typical eukaryotic ABC transporter, the membrane spanning protein and the ATP-binding protein are fused, forming a multi-domain protein with the membrane-spanning domain (MSD) and the nucleotide-binding domain (NBD).
